Organism: Homo sapiens
Category: Metabolite Pathway / Metabolic

## Summary
A triglyceride (TG, triacylglycerol, TAG, or triacylglyceride) is an ester derived from glycerol and three fatty acids. Triglycerides are the main constituents of body fat in humans and other animals, as well as vegetable fat. They are also present in the blood to enable the bidirectional transference of adipose fat and blood glucose from the liver, and are a major component of human skin oils. (Wikipedia) De novo biosynthesis of triglycerides is also known as the phosphatidic acid pathway, and it is mainly associated with the liver and adipose tissue. All membrane-localized enzymes are coloured dark green in the image. First, dihydroxyacetone phosphate (or glycerone phosphate) from glycolysis is used by the cytosolic enzyme glycerol-3-phosphate dehydrogenase [NAD(+)] to synthesize sn-glycerol 3-phosphate. Second, the mitochondrial outer membrane enzyme glycerol-3-phosphate acyltransferase esterifies an acyl-group to the sn-1 position of sn-glycerol 3-phosphate to form 1-acyl-sn-glycerol 3-phosphate (lysophosphatidic acid or LPA). The next three steps are localized to the endoplasmic reticulum membrane. The enzyme 1-acyl-sn-glycerol-3-phosphate acyltransferase converts LPA into phosphatidic acid (1,2-diacyl-sn-glycerol 3-phosphate) by esterifying an acyl-group to the sn-2 position of the glycerol backbone. Next, magnesium-dependent phosphatidate phosphatase catalyzes the conversion of phosphatidic acid into diacylglycerol. Last, the enzyme diacylglycerol O-acyltransferase synthesizes triacylglycerol from diacylglycerol and a fatty acyl-CoA.

## Steps
1. NADH + Dihydroxyacetone phosphate + Hydrogen Ion => NAD + Glycerol 3-phosphate; catalyst: Glycerol-3-phosphate dehydrogenase [NAD(+)], cytoplasmic (GPD1)
2. alpha-Linolenoyl-CoA + Glycerol 3-phosphate => Coenzyme A + LPA(18:3(9Z,12Z,15Z)/0:0); catalyst: Glycerol-3-phosphate acyltransferase 1, mitochondrial (GPAM)
3. Arachidonyl-CoA + LPA(18:3(9Z,12Z,15Z)/0:0) => Coenzyme A + PA(18:3(9Z,12Z,15Z)/20:4(5Z,8Z,11Z,14Z)); catalyst: 1-acyl-sn-glycerol-3-phosphate acyltransferase alpha (AGPAT1)
4. Water + PA(18:3(9Z,12Z,15Z)/20:4(5Z,8Z,11Z,14Z)) => DG(18:3(9Z,12Z,15Z)/20:4(5Z,8Z,11Z,14Z)/0:0) + Phosphate; catalyst: Phosphatidate phosphatase LPIN1 (LPIN1)
5. DG(18:3(9Z,12Z,15Z)/20:4(5Z,8Z,11Z,14Z)/0:0) + Eicosatetraenoyl-CoA => Coenzyme A + TG(18:3(9Z,12Z,15Z)/20:4(5Z,8Z,11Z,14Z)/20:4(8Z,11Z,14Z,17Z)); catalyst: Diacylglycerol O-acyltransferase 1 (DGAT1)

## Linked pathways
Glycolysis via Dihydroxyacetone phosphate

## Proteins
Glycerol-3-phosphate acyltransferase 1, mitochondrial (GPAM, Q9HCL2); Glycerol-3-phosphate dehydrogenase [NAD(+)], cytoplasmic (GPD1, P21695); 1-acyl-sn-glycerol-3-phosphate acyltransferase alpha (AGPAT1, Q99943); Diacylglycerol O-acyltransferase 1 (DGAT1, O75907); Phosphatidate phosphatase LPIN1 (LPIN1, Q14693)

## Metabolites
Arachidonyl-CoA; Coenzyme A; DG(18:3(9Z,12Z,15Z)/20:4(5Z,8Z,11Z,14Z)/0:0); Dihydroxyacetone phosphate; Eicosatetraenoyl-CoA; Glycerol 3-phosphate; Hydrogen Ion; LPA(18:3(9Z,12Z,15Z)/0:0); NAD; NADH; PA(18:3(9Z,12Z,15Z)/20:4(5Z,8Z,11Z,14Z)); Phosphate; TG(18:3(9Z,12Z,15Z)/20:4(5Z,8Z,11Z,14Z)/20:4(8Z,11Z,14Z,17Z)); Water; alpha-Linolenoyl-CoA

## References
PMID 18238778, PMID 21873652, PMID 16214399, PMID 8944226, PMID 24549054, PMID 7772607, PMID 14702039, PMID 17974005

Pathway: De Novo Triacylglycerol Biosynthesis TG(18:3(9Z,12Z,15Z)/20:4(5Z,8Z,11Z,14Z)/20:4(8Z,11Z,14Z,17Z)) (SMP0025715, PW026590)